allOutput (diCenzo-GC/S_meliloti_pSymA_swapping): Nitrogen metabolism
Organism: an organism or community that the file does not name
7 reactions and 16 genes.
The model file names no subsystems; reactions are grouped by the subsystem or pathway that their identifiers have in BiGG, VMH, KEGG or MetaCyc, so a group may be only a fragment of its pathway.

1. Carbonic acid hydro-lyase (rxn00102_c0), EC 4.2.1.1
   H+ + H2CO3 ⇌ H2O + CO2  (cytosol)
   Genes: Annotated_BL225C.CDS.10219

2. Nitrous-oxide:(acceptor) oxidoreductase (NO-forming) (rxn01806_c0), EC 1.7.1.14
   NADH + 2 H+ + 2 NO ⇌ NAD + H2O + Nitrous oxide  (cytosol)
   Genes: Annotated_BL225C.CDS.11704 or Annotated_BL225C.CDS.11703

3. carbamate hydro-lyase (rxn05064_c0), EC 3.5.1.110, 4.2.1.104
   2 H+ + Carbamate ⇌ CO2 + NH3  (cytosol)
   Genes: unknown gene (can also be spontaneous)

4. Reduced azurin:oxygen oxidoreductase (rxn05890_c0), EC 1.7.2.1
   H2O + NO + Oxidized azurin ⇌ 2 H+ + Nitrite + Reduced azurin  (cytosol)
   Genes: Annotated_BL225C.CDS.11690

5. ammonium-hydroxide:NADP+ oxidoreductase (rxn00568_c0), EC 1.6.6.-, 1.7.1.15, 1.7.1.4
   3 NADH + 5 H+ + Nitrite → 3 NAD + 2 H2O + NH3  (cytosol)
   Genes: Annotated_BL225C.CDS.12291 and Annotated_BL225C.CDS.12292 and Annotated_BL225C.CDS.12293

6. ammonium-hydroxide:NAD(P)+ oxidoreductase (rxn00569_c0), EC 1.7.1.4
   3 NADPH + 5 H+ + Nitrite → 3 NADP + 2 H2O + NH3  (cytosol)
   Genes: Annotated_BL225C.CDS.12292 or Annotated_BL225C.CDS.12293

7. nitrogenase (rxn06874_c0), EC 1.18.6.1
   16 H2O + 16 ATP + N2 + 8 Reducedferredoxin → 6 H+ + 16 Phosphate + 16 ADP + H2 + 2 cpdFixed + 8 Oxidizedferredoxin  (cytosol)
   Genes: Annotated_BL225C.CDS.11540 and Annotated_BL225C.CDS.11541 and Annotated_BL225C.CDS.11542 and Annotated_BL225C.CDS.11538 and Annotated_BL225C.CDS.11537 and Annotated_BL225C.CDS.11670 and Annotated_BL225C.CDS.11669 and Annotated_BL225C.CDS.11533 and Annotated_BL225C.CDS.11575

Genes: Annotated_BL225C.CDS.10219, Annotated_BL225C.CDS.12291, Annotated_BL225C.CDS.12292, Annotated_BL225C.CDS.12293, Annotated_BL225C.CDS.11704, Annotated_BL225C.CDS.11703, Annotated_BL225C.CDS.11690, Annotated_BL225C.CDS.11540, Annotated_BL225C.CDS.11541, Annotated_BL225C.CDS.11542, Annotated_BL225C.CDS.11538, Annotated_BL225C.CDS.11537, Annotated_BL225C.CDS.11670, Annotated_BL225C.CDS.11669, Annotated_BL225C.CDS.11533, Annotated_BL225C.CDS.11575